Pathway: Styrene degradation - Erythrobacter sp. SDW2
KEGG pathway erys00643
Organism: Erythrobacter sp. SDW2 (Prokaryotes > Bacteria > Alphaproteobacteria > Erythrobacter)
The steps and any description are KEGG's general ones. This genome's genes are matched to them by orthology.
Only part of this genome's gene assignments is listed here.
Class: Metabolism > Xenobiotics biodegradation and metabolism

Reactions
- 4-Maleylacetoacetate <=> 4-Fumarylacetoacetate (R03181, EC 5.2.1.2). Catalysed by maleylacetoacetate isomerase: maiA (LY632_05560).
- 4-Fumarylacetoacetate => Fumarate + Acetoacetate. Acetoacetate + Fumarate <=> 4-Fumarylacetoacetate + H2O (R01364, EC 3.7.1.2). Catalysed by fumarylacetoacetate (FAA) hydrolase: LY632_05555.
- Acrylamide => Acrylic acid. Acrylic acid + Ammonia <=> Acrylamide + H2O (R05551, EC 3.5.1.4). Catalysed by amidase: LY632_06790, LY632_13115.
- 2-Phenylacetamide => Phenylacetic acid. 2-Phenylacetamide + H2O <=> Phenylacetic acid + Ammonia (R02540, EC 3.5.1.4). Catalysed by amidase: LY632_06790, LY632_13115.
- Phenylacetonitrile => Phenylacetic acid. Phenylacetonitrile + 2 H2O <=> Phenylacetic acid + Ammonia (R07855, EC 3.5.5.1). Catalysed by nitrilase: LY632_07350.
